Membrane Lipid Metabolism in an organism or community that the file does not name
Subsystem of P_copri (behzadk/ParaGEM), a genome-scale metabolic model of an organism or community that the file does not name. It holds 17 reactions and 6 genes.
The model file names no subsystems; reactions are grouped by the subsystem or pathway that their identifiers have in BiGG, VMH, KEGG or MetaCyc, so a group may be only a fragment of its pathway.

1. Acetyl-CoA C-acyltransferase (decanoyl-CoA) (r), EC 2.3.1.9
   3-Oxododecanoyl-CoA + CoA -> Acetyl-CoA + Decanoyl-CoA (n-C10:0CoA)  (cytosol)

2. Acetyl-CoA carboxylase, EC 6.4.1.2
   Acetyl-CoA + ATP + Bicarbonate -> ADP + H+ + Malonyl-CoA + Phosphate  (cytosol)

3. Malonyl-CoA-ACP transacylase, EC 2.3.1.86
   Acyl carrier protein + Malonyl-CoA <-> CoA + Malonyl-[acyl-carrier protein]  (cytosol)
   Genes: EFB35784_1 or (EFB34967_1 and EFB35784_1)

4. Beta-ketoacyl-ACP synthase, EC 2.3.1.86
   Acetyl-ACP + H+ + Malonyl-[acyl-carrier protein] -> Acyl carrier protein + Acetoacetyl-ACP + CO2  (cytosol)
   Genes: EFB34943_1 or EFB34968_1

5. Acetyl-CoA ACP transacylase, EC 2.3.1.86
   Acyl carrier protein + Acetyl-CoA <-> Acetyl-ACP + CoA  (cytosol)
   Genes: EFB34943_1 or EFB34968_1

6. Beta-ketoacyl-ACP synthase (2), EC 2.3.1.180
   Acetyl-CoA + H+ + Malonyl-[acyl-carrier protein] -> Acetoacetyl-ACP + CO2 + CoA  (cytosol)
   Genes: EFB34943_1 or EFB34968_1

7. 3-hydroxy-myristoyl-ACP synthesis
   Dodecanoyl-ACP (n-C12:0ACP) + 2 H+ + Malonyl-[acyl-carrier protein] + NADPH -> (R)-3-Hydroxytetradecanoyl-[acyl-carrier protein] + Acyl carrier protein + CO2 + NADP+  (cytosol)
   Genes: EFB33715_1 and EFB34968_1

8. Malonyl-ACP decarboxylase, EC 4.1.1.87
   H+ + Malonyl-[acyl-carrier protein] -> Acetyl-ACP + CO2  (cytosol)
   Genes: EFB34943_1 or EFB34968_1

9. Acyl-CoA dehydrogenase (decanoyl-CoA), EC 1.3.99.3
   Decanoyl-CoA (n-C10:0CoA) + FAD <-> Trans-Dec-2-enoyl-CoA + FADH2  (cytosol)
   Genes: EFB35924_1

10. Acyl-CoA dehydrogenase (butanoyl-CoA), EC 1.3.99.3
   Butanoyl-CoA + FAD <-> Crotonoyl-CoA + FADH2  (cytosol)
   Genes: EFB35924_1

11. Acyl-CoA dehydrogenase (hexanoyl-CoA), EC 1.3.99.3
   FAD + Hexanoyl-CoA (n-C6:0CoA) <-> FADH2 + Trans-Hex-2-enoyl-CoA  (cytosol)
   Genes: EFB35924_1

12. Acyl-CoA dehydrogenase (octanoyl-CoA), EC 1.3.99.3
   FAD + Octanoyl-CoA (n-C8:0CoA) <-> FADH2 + Trans-Oct-2-enoyl-CoA  (cytosol)
   Genes: EFB35924_1

13. 3-hydroxyacyl-CoA dehydratase (3-hydroxyoctanoyl-CoA), EC 4.2.1.74
   (S)-3-Hydroxyoctanoyl-CoA <-> H2O + Trans-Oct-2-enoyl-CoA  (cytosol)

14. Acyl-CoA dehydrogenase (tetradecanoyl-CoA), EC 1.3.99.3
   FAD + Tetradecanoyl-CoA (n-C14:0CoA) <-> FADH2 + Trans-Tetradec-2-enoyl-CoA  (cytosol)
   Genes: EFB35924_1

15. Acyl-CoA dehydrogenase (hexadecanoyl-CoA), EC 1.3.99.3
   FAD + Palmitoyl-CoA (n-C16:0CoA) <-> FADH2 + Trans-Hexadec-2-enoyl-CoA  (cytosol)
   Genes: EFB35924_1

16. 3-cis-2-trans-enoyl-CoA isomerase, EC 5.3.3.8
   Hexadecenoyl-CoA (n-C16:1CoA) <-> Trans-Hexadec-2-enoyl-CoA  (cytosol)

17. Acyl-CoA dehydrogenase (octadecanoyl-CoA)
   FAD + Stearoyl-CoA (n-C18:0CoA) <-> FADH2 + Trans-Octadec-2-enoyl-CoA  (cytosol)
   Genes: EFB35924_1

Genes: EFB35924_1, EFB34943_1, EFB34968_1, EFB33715_1, EFB35784_1, EFB34967_1